A KEGG organism pathway
Organism: Coxiella burnetii CbuK_Q154 (Prokaryotes > Bacteria > other Gammaproteobacteria > Coxiella)
Derived from the reference map by orthology, which does not show that the pathway is active here.

Genes:
secY (CbuK_0453): protein translocase subunit [K03076]
secE (CbuK_0417): protein translocase subunit [K03073]
secG (CbuK_0583): protein translocase subunit [K03075]
secD (CbuK_1010): protein translocase subunit [K03072]
secF (CbuK_1009): protein translocase subunit [K03074]
yajC (CbuK_1011): protein translocase subunit [K03210]
CbuK_0027: 60 kDa inner membrane protein [K03217]
secA (CbuK_1905): protein translocase subunit [K03070; EC 7.4.2.8]
secB (CbuK_1747): protein translocase subunit [K03071]
ffh (CbuK_1408): signal recognition particle, subunit FFH/SRP54 [K03106; EC 3.6.5.4]
CbuK_0011: cell division protein [K03110]
lepB1.1 (CbuK_0969): signal peptidase I [K03100; EC 3.4.21.89]
lepB1.2 (CbuK_1732): signal peptidase I [K03100; EC 3.4.21.89]
lspA (CbuK_1664): lipoprotein signal peptidase [K03101; EC 3.4.23.36]

This pathway is Protein export - Coxiella burnetii CbuK_Q154.
KEGG pathway cbc03060
Class: Genetic Information Processing > Folding, sorting and degradation
